Fructose and mannose metabolism in Streptococcus agalactiae SS1219
Subsystem of AGORA2 Streptococcus agalactiae SS1219, a genome-scale metabolic model of Streptococcus agalactiae SS1219, version 2.01. It holds 15 reactions and 24 genes.

1. Fucokinase, EC 2.7.1.52
   ATP + L-fucose -> ADP + L-Fucose 1-phosphate + H+  (cytosol)
   Genes: GBS1219_RS04155 or WP_000640758.1

2. Mannose-6-Phosphate Isomerase, EC 5.3.1.8
   D-Mannose 6-phosphate <-> D-Fructose 6-phosphate  (cytosol)
   Genes: GBS1219_RS05215 or WP_001294263.1 or GBS1219_RS05375

3. ADP:D-fructose-6-phosphate 1-phosphotransferase
   ADP + D-Fructose 6-phosphate <-> AMP + D-Fructose 1,6-bisphosphate + H+  (cytosol)
   Genes: GBS1219_RS04910 or WP_000065865.1

4. ITP:D-fructose-6-phosphate 1-phosphotransferase
   D-Fructose 6-phosphate + ITP(3-) <-> D-Fructose 1,6-bisphosphate + H+ + IDP(3-)  (cytosol)
   Genes: GBS1219_RS05965

5. D-Fructose-6-phosphate D-erythrose-4-phosphate-lyase, EC 4.1.2.22
   D-Fructose 6-phosphate + phosphate -> Acetyl phosphate + D-Erythrose 4-phosphate + H2O  (cytosol)
   Genes: GBS1219_RS03185

6. UTP:D-Fructose-6-Phosphate 1-Phosphotransferase
   D-Fructose 6-phosphate + UTP -> D-Fructose 1,6-bisphosphate + H+ + UDP  (cytosol)
   Genes: GBS1219_RS05965

7. Alpha-galactosidase (EC 3.2.1.22)
   H2O + mannotriose (beta-1,4) <-> D-Galactose + Melibiose  (cytosol)
   Genes: GBS1219_RS10670 or WP_001122134.1

8. Rhamnulose-1-phosphate aldolase, EC 4.1.2.19
   L-Rhamnulose 1-phosphate <-> Dihydroxyacetone phosphate + (S)-lactaldehyde  (cytosol)
   Genes: (GBS1219_RS10705 or WP_000221975.1) or GBS1219_RS03185

9. D-Fructose 1-Phosphate D-Glyceraldehyde-3-Phosphate-Lyase, EC 4.1.2.13
   D-Fructose 1-phosphate <-> Dihydroxyacetone phosphate + D-Glyceraldehyde  (cytosol)
   Genes: GBS1219_RS06810

10. Triokinase, EC 2.7.1.28
   ATP + D-Glyceraldehyde -> ADP + Glyceraldehyde 3-phosphate + H+  (cytosol)
   Genes: WP_000869902.1 or GBS1219_RS02730 or GBS1219_RS04610

11. salicylaldehyde:NAD+ oxidoreductase
   H2O + NAD+ + Salicylaldehyde <-> 2 H+ + NADH + Salicylic acid, o-Hydroxybenzoic acid  (cytosol)
   Genes: WP_000542456.1 or GBS1219_RS04485

12. xylose isomerase, EC 5.3.1.5
   D-glucose <-> D-Fructose  (cytosol)
   Genes: QOR44_RS02235 [WP_000148892.1] or GBS1219_RS02540

13. Hexokinase (D-Fructose:ATP), EC 2.7.1.1, 2.7.1.4
   ATP + D-Fructose -> ADP + D-Fructose 6-phosphate + H+  (cytosol)
   Genes: GBS1219_RS05380 or WP_000164272.1

14. Ketohexokinase, EC 2.7.1.3
   ATP + D-Fructose -> ADP + D-Fructose 1-phosphate + H+  (cytosol)
   Genes: GBS1219_RS04595

15. UTP:D-Tagatose 6-phosphate 1-phosphotransferase
   D-Tagatose 6-phosphate + UTP <-> H+ + D-Tagatose 1,6-biphosphate + UDP  (cytosol)
   Genes: GBS1219_RS05965